L-lysine biosynthesis II in Acidaminococcus intestini
Subsystem of Generated by homology with MetaCyc database (JunGeng/Microbiota-D3), a genome-scale metabolic model of Acidaminococcus intestini. It holds 6 reactions and 6 genes.

- L-aspartate 4-semialdehyde + pyruvate -> (2S,4S)-4-hydroxy-2,3,4,5-tetrahydrodipicolinate + H+ + H2O in the system. 4-hydroxy-tetrahydrodipicolinate synthase (EC 4.3.3.7), encoded by dapA [WP_009015251.1]. PMID 20503968. KEGG R10147, R02292.
- (2S,4S)-4-hydroxy-2,3,4,5-tetrahydrodipicolinate + NADH-P-OR-NOP + H+ -> (S)-2,3,4,5-tetrahydrodipicolinate + NAD(P)+ + H2O in the system. 4-hydroxy-tetrahydrodipicolinate reductase (EC 1.17.1.8), encoded by dapB [WP_016459524.1]. PMID 4378965. Rhea 35333; KEGG R04199, R04198.
- L,L-diaminopimelate <-> meso-diaminopimelate in the system. diaminopimelate epimerase (EC 5.1.1.7), encoded by dapF [WP_009015157.1]. Rhea 15396; KEGG R02735.
- meso-diaminopimelate + H+ -> CO2 + L-lysine in the system. diaminopimelate decarboxylase (EC 4.1.1.20), encoded by NQ562_RS07545 [WP_009016422.1]. Rhea 15102; KEGG R00451.
- ATP + L-aspartate -> ADP + L-aspartyl-4-phosphate in the system. aspartate kinase;aspartokinase (EC 2.7.2.4), encoded by dapG [WP_009015252.1]. Rhea 23779; KEGG R00480.
- L-aspartate 4-semialdehyde + NADP+ + phosphate <-> L-aspartyl-4-phosphate + NADPH + H+ in the system. aspartate semialdehyde dehydrogenase;aspartate-beta-semialdehyde dehydrogenase;aspartate-semialdehyde dehydrogenase (EC 1.2.1.11), encoded by NQ562_RS05825 [WP_009015253.1]. Rhea 24287; KEGG R02291.